One subsystem of iMLTC806cdf (csbl/Jenior_CdifficileGENRE_2021), a genome-scale metabolic model of an organism or community that the file does not name: 11 reactions.

reaction | equation | compartment | EC | gene rule | PMID
FMNH2:NAD+ oxidoreductase | NAD+ + FMNH2 ⇌ NADH + H+ + FMN | cytosol | 1.5.1.41 | - | -
FMN adenylyltransferase | ATP + FMN → diphosphate + FAD | cytosol | 2.7.7.2 | - | -
FMNH2:NADP+ oxidoreductase | NADP+ + FMNH2 ⇌ H+ + NADPH + FMN | cytosol | 1.5.1.38 | - | -
D-ribulose 5-phosphate formate-lyase | D-ribulose-5-phosphate → formate + 1-deoxy-L-glycero-tetrulose 4-phosphate | cytosol | 4.1.99.12 | - | -
5-amino-6-(D-ribitylamino)uracil butanedionetransferase | 5-amino-6-(D-ribitylamino)uracil + 1-deoxy-L-glycero-tetrulose 4-phosphate → 2 H2O + phosphate + 6,7-dimethyl-8-(1-D-ribityl)lumazine | cytosol | 2.5.1.78 | - | -
riboflavin synthase | 2 6,7-dimethyl-8-(1-D-ribityl)lumazine → riboflavin + 5-amino-6-(D-ribitylamino)uracil | cytosol | 2.5.1.9 | - | -
riboflavin kinase | ATP + riboflavin → ADP + FMN | cytosol | 2.7.1.26 | - | -
GTP cyclohydrolase II | 3 H2O + GTP → diphosphate + formate + 2,5-diamino-6-(5-phospho-D-ribosylamino)pyrimidin-4(3H)-one | cytosol | 3.5.4.25 | - | -
5-amino-6-(5-phosphoribosylamino)uracil:NADP+ 1'-oxidoreductase | H2O + 2,5-diamino-6-(5-phospho-D-ribosylamino)pyrimidin-4(3H)-one ⇌ ammonia + 5-amino-6-(5-phospho-D-ribosylamino)uracil | cytosol | 3.5.4.26 | - | -
5-amino-6-(5-phosphoribosylamino)uracil reductase | H+ + NADPH + 5-amino-6-(5-phospho-D-ribosylamino)uracil → NADP+ + 5-amino-6-(5-phospho-D-ribitylamino)uracil | cytosol | 1.1.1.193 | - | -
5-amino-6-(5-phosphoribitylamino)uracil phosphatase | H2O + 5-amino-6-(5-phospho-D-ribitylamino)uracil → phosphate + 5-amino-6-(D-ribitylamino)uracil | cytosol | 3.1.3.- | - | -

Subsystem: Riboflavin metabolism